EMBL GEMs Clostridium chauvoei JF4335: Amino acids and related molecules
Organism: Clostridium chauvoei JF4335
3 reactions.
The model file names no subsystems; reactions are grouped by the subsystem or pathway that their identifiers have in BiGG, VMH, KEGG or MetaCyc, so a group may be only a fragment of its pathway.

1. Ornithine transacetylase, EC 2.3.1.35
   N2-Acetyl-L-ornithine + L-Glutamate <-> N-Acetyl-L-glutamate + L Ornithine  (cytosol)

2. Ornithine carbamoyltransferase, EC 2.1.3.3
   Carbamoyl phosphate + L Ornithine <-> L-Citrulline + H+ + Phosphate  (cytosol)

3. 5 deoxyribos 5 ylhomocysteinase, EC 4.4.1.21
   H2O + S-Ribosyl-L-homocysteine -> L-Homocysteine + D-Ribose  (cytosol)